Model Exported from COBRA Toolbox (emilpaulitz/PCM): Phylloquinone biosynthesis
Organism: an organism or community that the file does not name
13 reactions and 2 genes.

1. phylloquinone:oxidized-dithiothreitol oxidoreductase (R03511), EC 1.17.4.4
   Dithiothreitol + Vitamin K1 epoxide + 0.447453 prot_standard -> H2O, water + Oxidized dithiothreitol + Phylloquinone  (chloroplast)
   KEGG R03511; MetaNetX MNXR108218

2. 1,4-dihydroxy-2-naphthoyl-CoA hydrolase (R07262), EC 3.1.2.28
   H2O, water + 1,4-Dihydroxy-2-naphthoyl-CoA + 0.447453 prot_standard -> 4 H+, proton + 1,4-Dihydroxy-2-naphthoate + Coenzyme A  (chloroplast)
   Rhea 26309, 26310; KEGG R07262; MetaNetX MNXR159798

3. O-succinylbenzoate:CoA ligase (AMP-forming) (R04030), EC 6.2.1.26
   Adenosine 5-triphosphate + 3 H+, proton + 2-Succinylbenzoate + Coenzyme A + 6.56457 prot_Q8VYJ1 -> Adenosine 5-monophosphate + Diphosphate, Pyrophosphate + 2-Succinylbenzoyl-CoA  (chloroplast)
   Genes: At1g30520
   Rhea 17009, 17010; KEGG R04030; MetaNetX MNXR146487
   Note: Imported from aragem model, gpr from Uniprot

4. 4-(2-carboxyphenyl)-4-oxobutanoyl-CoA dehydratase (cyclizing) (R07263), EC 4.1.3.36
   2-Succinylbenzoyl-CoA + 0.447453 prot_standard -> H2O, water + 1,4-Dihydroxy-2-naphthoyl-CoA  (chloroplast)
   Rhea 26562, 26563; KEGG R07263; MetaNetX MNXR110946
   Note: Evidence and GPR from Uniprot or BRENDA

5. (reversible) (R12254_REV)
   2 H2O, water + 2 2-Carboxy-1,4-naphthoquinone + 0.447453 prot_standard -> O2, oxygen + 2 1,4-Dihydroxy-2-naphthoate  (chloroplast)
   KEGG R12254; MetaNetX MNXR163736
   Note: Modified to account for stoichiometry; Mechanism unknown

6. peptidyl-glutamate 4-carboxylase (2-methyl-3-phytyl-1,4-naphthoquinone-epoxidizing) (R05144), EC 4.1.1.90
   O2, oxygen + Phylloquinol + Gla protein precursor + CO2, carbon dioxide + 0.447453 prot_standard -> H2O, water + Vitamin K1 epoxide + Gla protein  (chloroplast)
   KEGG R05144; MetaNetX MNXR109351

7. recycling of Gla protein precursor; mechanism unknown; required for phylloquinone biosynthesis (glaProt_h)
   Gla protein + 0.447453 prot_standard -> Gla protein precursor + CO2, carbon dioxide  (chloroplast)

8. R12254
   O2, oxygen + 2 1,4-Dihydroxy-2-naphthoate + 0.447453 prot_standard -> 2 H2O, water + 2 2-Carboxy-1,4-naphthoquinone  (chloroplast)
   KEGG R12254; MetaNetX MNXR163736
   Note: Modified to account for stoichiometry; Mechanism unknown

9. 1,4-dihydroxy-2-naphthoyl-CoA hydrolase (reversible) (R07262_REV), EC 3.1.2.28
   4 H+, proton + 1,4-Dihydroxy-2-naphthoate + Coenzyme A + 0.447453 prot_standard -> H2O, water + 1,4-Dihydroxy-2-naphthoyl-CoA  (chloroplast)
   Rhea 26309, 26310; KEGG R07262; MetaNetX MNXR159798

10. 2-succinyl-5-enolpyruvyl-6-hydroxy-3-cyclohexene-1-carboxylate synthase (R08165), EC 2.2.1.9
   alpha-Ketoglutarate, 2-Oxoglutarate + 2 H+, proton + Isochorismate + 1056.57 prot_Q15KI9 -> 2-Succinyl-5-enolpyruvyl-6-hydroxy-3-cyclohexene-1-carboxylate + CO2, carbon dioxide  (chloroplast)
   Genes: At1g68890/At1g68900
   Rhea 25593, 25594; KEGG R08165; MetaNetX MNXR146404
   Note: Imported from aragem model, gpr from Uniprot

11. 2-succinyl-6-hydroxy-2,4-cyclohexadiene-1-carboxylate synthase (R08166), EC 4.2.99.20
   2-Succinyl-5-enolpyruvyl-6-hydroxy-3-cyclohexene-1-carboxylate + 0.316337 prot_Q15KI9 -> Pyruvate + H+, proton + (1R,6R)-6-Hydroxy-2-succinylcyclohexa-2,4-diene-1-carboxylate  (chloroplast)
   Genes: At1g68890/At1g68900
   Rhea 25597, 25598; KEGG R08166; MetaNetX MNXR150168
   Note: Imported from aragem model, gpr from Uniprot

12. dithiothreitol reductase; mechanism unknown; required forphylloquinone biosynthesis (red_dThThr_h)
   Nicotinamide adenine dinucleotide phosphate - reduced + H+, proton + Oxidized dithiothreitol + 0.447453 prot_standard -> Nicotinamide adenine dinucleotide phosphate + Dithiothreitol  (chloroplast)

13. (1R,6R)-6-hydroxy-2-succinylcyclohexa-2,4-diene-1-carboxylate hydrolyase (2-succinylbenzoate-forming) (R04031), EC 4.2.1.113
   (1R,6R)-6-Hydroxy-2-succinylcyclohexa-2,4-diene-1-carboxylate + 0.433019 prot_Q15KI9 -> H2O, water + 2-Succinylbenzoate  (chloroplast)
   Genes: At1g68890/At1g68900
   Rhea 10196, 10197; KEGG R04031; MetaNetX MNXR148517
   Note: Imported from aragem model, gpr from Uniprot